AGORA2 Clostridium sp D5: Purine catabolism
Organism: Clostridium sp D5
11 reactions and 12 genes.

1. 5aizc decarboxylase (5AIZCDC), EC 4.1.1.21
   5-amino-1-(5-phospho-D-ribosyl)imidazole-4-carboxylate + H+ -> 5-amino-1-(5-phospho-D-ribosyl)imidazole + CO2  (cytosol)
   Genes: (HMPREF0240_RS04010 and unknown gene) or HMPREF0240_RS04010

2. adenosine hydrolase (ADNUC), EC 3.2.2.8
   Adenosine + H2O -> Adenine + D-ribose  (cytosol)
   Genes: HMPREF0240_RS17740

3. Purine-Nucleoside Phosphorylase (Deoxyadenosine) (PUNP2), EC 2.4.2.1
   2-deoxyadenosine + phosphate <-> 2-Deoxy-D-ribose 1-phosphate + Adenine  (cytosol)
   Genes: HMPREF0240_RS18035 or HMPREF0240_RS20860

4. Purine-Nucleoside Phosphorylase (Deoxyguanosine) (PUNP4), EC 2.4.2.1, 2.4.2.4
   Deoxyguanosine + phosphate <-> 2-Deoxy-D-ribose 1-phosphate + Guanine  (cytosol)
   Genes: HMPREF0240_RS18035 or HMPREF0240_RS20860

5. Purine-Nucleoside Phosphorylase (Deoxyinosine) (PUNP6), EC 2.4.2.1, 2.4.2.4
   Deoxyinosine + phosphate <-> 2-Deoxy-D-ribose 1-phosphate + Hypoxanthine  (cytosol)
   Genes: HMPREF0240_RS18035 or HMPREF0240_RS20860

6. Purine-Nucleoside Phosphorylase (Inosine) (PUNP5), EC 2.4.2.1, 2.4.2.15
   Inosine + phosphate <-> Hypoxanthine + alpha-D-Ribose 1-phosphate  (cytosol)
   Genes: HMPREF0240_RS18035 or HMPREF0240_RS20860

7. Purine-Nucleoside Phosphorylase (Guanosine) (PUNP3), EC 2.4.2.1, 2.4.2.15
   Guanosine + phosphate <-> Guanine + alpha-D-Ribose 1-phosphate  (cytosol)
   Genes: HMPREF0240_RS18035 or HMPREF0240_RS20860

8. Guanine Deaminase (GUAD), EC 3.5.4.3
   Guanine + H2O + H+ -> Ammonium + Xanthine  (cytosol)
   Genes: HMPREF0240_RS05550

9. xanthine phosphoribosyltransferase (XPPT), EC 2.4.2.22, 2.4.2.8
   5-Phospho-alpha-D-ribose 1-diphosphate + Xanthine -> Diphosphate + Xanthosine 5-phosphate  (cytosol)
   Genes: HMPREF0240_RS16890 or HMPREF0240_RS21105

10. Xanthine:NAD+ Oxidoreductase (r0502), EC 1.17.1.4
   H2O + NAD+ + Xanthine -> H+ + NADH + Urate  (cytosol)
   Genes: (HMPREF0240_RS05555 or HMPREF0240_RS05635) and HMPREF0240_RS05560 and HMPREF0240_RS05565

11. 5-Nucleotidase (IMP) (NTD11), EC 3.1.3.5, 3.1.3.99
   H2O + IMP -> Inosine + phosphate  (cytosol)
   Genes: HMPREF0240_RS23525

Genes: HMPREF0240_RS04010, HMPREF0240_RS17740, HMPREF0240_RS05550, HMPREF0240_RS23525, HMPREF0240_RS18035, HMPREF0240_RS20860, HMPREF0240_RS16890, HMPREF0240_RS21105, HMPREF0240_RS05555, HMPREF0240_RS05635, HMPREF0240_RS05560, HMPREF0240_RS05565